One subsystem of 2022527.0 (lanl/friendlyNets), a genome-scale metabolic model of Prevotella sp. 885: 57 reactions and 31 genes.
The model file names no subsystems; reactions are grouped by the subsystem or pathway that their identifiers have in BiGG, VMH, KEGG or MetaCyc, so a group may be only a fragment of its pathway.

- ATP + CMP + H+ <=> ADP + CDP in the cytosol. ATP:CMP phosphotransferase (EC 2.7.4.14, 2.7.4.25), encoded by WP_094881579.1 or WP_094880785.1.
- ATP + CDP <=> ADP + CTP in the cytosol. ATP:CDP phosphotransferase (EC 2.7.4.6), encoded by WP_094879169.1.
- trdrd + CTP => trdox + H2O + dCTP in the cytosol. 2'-Deoxyuridine 5'-triphosphate:oxydized-thioredoxin 2'-oxidoreductase (EC 1.17.4.2), encoded by WP_094880560.1.
- dCDP + ATP <=> dCTP + ADP in the cytosol. ATP:dCDP phosphotransferase (EC 2.7.4.6), encoded by WP_094879169.1.
- Cytidine + dCTP <=> CMP + H+ + dCDP in the cytosol. dCTP:cytidine 5'-phosphotransferase (EC 2.7.1.48), encoded by WP_094879898.1 or WP_094879102.1.
- dCMP + ATP + H+ <=> ADP + dCDP in the cytosol. ATP:dCMP phosphotransferase (EC 2.7.4.14, 2.7.4.25), encoded by WP_094881579.1 or WP_094880785.1.
- Uridine + dCTP <=> H+ + UMP + dCDP in the cytosol. dCTP:uridine 5'-phosphotransferase (EC 2.7.1.48), encoded by WP_094879898.1 or WP_094879102.1.
- dATP + Uridine <=> dADP + H+ + UMP in the cytosol. dATP:uridine 5'-phosphotransferase (EC 2.7.1.48), encoded by WP_094879898.1 or WP_094879102.1.
- H2O + UMP => Phosphate + Uridine in the cytosol. Uridine 5'-monophosphate phosphohydrolase (EC 3.1.3.5), encoded by WP_254923311.1 or WP_094881642.1 or WP_094881641.1 or WP_094880394.1.
- Uridine + TTP => H+ + UMP + dTDP in the cytosol. dTTP:uridine 5'-phosphotransferase (EC 2.7.1.48), encoded by WP_094879898.1 or WP_094879102.1.
- dGTP + Uridine <=> H+ + UMP + dGDP in the cytosol. dGTP:uridine 5'-phosphotransferase (EC 2.7.1.48), encoded by WP_094879898.1 or WP_094879102.1.
- ATP + H+ + UMP <=> ADP + UDP in the cytosol. ATP:UMP phosphotransferase (EC 2.7.4.14, 2.7.4.22, 2.7.4.4), encoded by WP_094879920.1.
- Uridine + dUTP <=> H+ + UMP + dUDP in the cytosol. dUTP:uridine 5'-phosphotransferase (EC 2.7.1.48), encoded by WP_094879898.1 or WP_094879102.1.
- ITP + Uridine <=> H+ + IDP + UMP in the cytosol. ITP:uridine 5'-phosphotransferase (EC 2.7.1.48), encoded by WP_094879898.1.
- ITP + Cytidine <=> IDP + CMP + H+ in the cytosol. ITP:cytidine 5'-phosphotransferase (EC 2.7.1.48), encoded by WP_094879898.1.
- dUTP + Cytidine <=> dUDP + CMP + H+ in the cytosol. dUTP:cytidine 5'-phosphotransferase (EC 2.7.1.48), encoded by WP_094879898.1 or WP_094879102.1.
- ATP + dUDP <=> ADP + dUTP in the cytosol. ATP:dUDP phosphotransferase (EC 2.7.4.6), encoded by WP_094879169.1.
- H2O + dUTP => PPi + 2 H+ + dUMP in the cytosol. dUTP nucleotidohydrolase (EC 3.6.1.19, 3.6.1.23), encoded by WP_094879326.1.
- H2O + dUMP => Phosphate + Deoxyuridine in the cytosol. 2'-Deoxyuridine 5'-monophosphate phosphohydrolase (EC 3.1.3.5), encoded by WP_254923311.1 or WP_094881642.1 or WP_094881641.1 or WP_094880394.1 or WP_094880394.1.
- Deoxyuridine + ATP => ADP + H+ + dUMP in the cytosol. ATP:deoxyuridine 5'-phosphotransferase (EC 2.7.1.21), encoded by WP_094879687.1.
- 5-10-Methylenetetrahydrofolate + dUMP => dTMP + Dihydrofolate in the cytosol. 5,10-Methylenetetrahydrofolate:dUMP C-methyltransferase (EC 2.1.1.45), encoded by WP_094880399.1.
- dTMP + H2O => Thymidine + Phosphate in the cytosol. Thymidylate 5'-phosphohydrolase (EC 3.1.3.35, 3.1.3.5), encoded by WP_254923311.1 or WP_094881642.1 or WP_094881641.1 or WP_094880394.1.
- ATP + Thymidine => ADP + H+ + dTMP in the cytosol. ATP:thymidine 5'-phosphotransferase (EC 2.7.1.21), encoded by WP_094879687.1.
- ATP + H+ + dTMP => ADP + dTDP in the cytosol. ATP:dTMP phosphotransferase (EC 2.7.4.12, 2.7.4.13, 2.7.4.9), no gene assigned.
- ATP + dTDP <=> ADP + TTP in the cytosol. ATP:dTDP phosphotransferase (EC 2.7.4.6), encoded by WP_094879169.1.
- TTP + Cytidine => CMP + H+ + dTDP in the cytosol. dTTP:cytidine 5'-phosphotransferase (EC 2.7.1.48), encoded by WP_094879898.1 or WP_094879102.1.
- Phosphate + Deoxyuridine <=> Uracil + deoxyribose-1-phosphate in the cytosol. deoxyuridine:orthophosphate 2-deoxy-D-ribosyltransferase (EC 2.4.2.1, 2.4.2.23, 2.4.2.3), encoded by WP_094880036.1 or WP_094880343.1.
- Uracil + PRPP => PPi + H+ + UMP in the cytosol. UMP:diphosphate phospho-alpha-D-ribosyltransferase (EC 2.4.2.9), encoded by WP_094879108.1.
- dGTP + Cytidine <=> CMP + H+ + dGDP in the cytosol. dGTP:cytidine 5'-phosphotransferase (EC 2.7.1.48), encoded by WP_094879898.1 or WP_094879102.1.
- UTP + Uridine => UDP + H+ + UMP in the cytosol. UTP:uridine 5'-phosphotransferase (EC 2.7.1.48), encoded by WP_094879898.1 or WP_094879102.1.
- GTP + Uridine => GDP + H+ + UMP in the cytosol. GTP:uridine 5'-phosphotransferase (EC 2.7.1.48), encoded by WP_094879898.1.
- ATP + Uridine => ADP + H+ + UMP in the cytosol. ATP:uridine 5'-phosphotransferase (EC 2.7.1.48), encoded by WP_094879898.1.
- dATP + Cytidine <=> CMP + H+ + dADP in the cytosol. dATP:cytidine 5'-phosphotransferase (EC 2.7.1.48), encoded by WP_094879898.1 or WP_094879102.1.
- NADPH + H+ + trdox <=> NADP + trdrd in the cytosol. NADPH:oxidized-thioredoxin oxidoreductase (EC 1.6.4.5, 1.8.1.9), encoded by WP_094881742.1.
- UTP + trdrd => H2O + dUTP + trdox in the cytosol. 2'-Deoxyuridine 5'-triphosphate:oxydized-thioredoxin 2'-oxidoreductase (EC 1.17.4.2), encoded by WP_094880560.1.
- H2O + CTP => PPi + CMP + 2 H+ in the cytosol. CTP diphosphohydrolase (diphosphate-forming) (EC 3.6.1.-, 3.6.1.65, 3.6.1.8), encoded by WP_094880622.1.
- 2'-Deoxy-5-hydroxymethylcytidine-5'-diphosphate + ATP => 2'-Deoxy-5-hydroxymethylcytidine-5'-triphosphate + ADP in the cytosol. ATP:2'-deoxy-5-hydroxymethylcytidine-5'-diphosphate phosphotransferase (EC 2.7.4.6), encoded by WP_094879169.1.
- H2O + dCMP => Deoxycytidine + Phosphate in the cytosol. 2'-Deoxycytidine 5'-monophosphate phosphohydrolase (EC 3.1.3.-, 3.1.3.5), encoded by WP_254923311.1 or WP_094881642.1 or WP_094881641.1 or WP_094880394.1.
- H2O + H+ + Deoxycytidine => NH3 + Deoxyuridine in the cytosol. Deoxycytidine aminohydrolase (EC 3.5.4.14, 3.5.4.5), encoded by WP_094879565.1.
- H2O + H+ + dCMP => dUMP + NH3 in the cytosol. dCMP aminohydrolase (EC 3.5.4.12), encoded by WP_094880158.1.
- S-Dihydroorotate + H2O <=> N-Carbamoyl-L-aspartate + H+ in the cytosol. (S)-Dihydroorotate amidohydrolase (EC 3.5.2.3), encoded by WP_094879924.1.
- 2',3'-Cyclic CMP + H2O => 3'-CMP + H+ in the cytosol. 2',3'-Cyclic CMP 3'-nucleotidohydrolase (EC 3.1.4.16), encoded by WP_254923311.1.
- H2O + CMP => Phosphate + Cytidine in the cytosol. Cytidine-5'-monophosphate phosphohydrolase (EC 3.1.3.5, 3.1.3.91), encoded by WP_254923311.1 or WP_094881642.1 or WP_094881641.1 or WP_094880394.1.
- GTP + Cytidine => GDP + CMP + H+ in the cytosol. GTP:cytidine 5'-phosphotransferase (EC 2.7.1.-, 2.7.1.48), encoded by WP_094879898.1.
- ATP + Cytidine => ADP + CMP + H+ in the cytosol. ATP:cytidine 5'-phosphotransferase (EC 2.7.1.-, 2.7.1.213, 2.7.1.48), encoded by WP_094879898.1.
- UTP + Cytidine => UDP + CMP + H+ in the cytosol. UTP:cytidine 5'-phosphotransferase (EC 2.7.1.48), encoded by WP_094879898.1.
- H2O + H+ + Cytidine => NH3 + Uridine in the cytosol. Cytidine aminohydrolase (EC 3.5.4.5), encoded by WP_094879565.1.
- 2',3'-Cyclic UMP + H2O => 3'-UMP + H+ in the cytosol. 2',3'-Cyclic UMP 3'-nucleotidohydrolase (EC 3.1.4.16), encoded by WP_254923311.1.
- H2O + 2 ATP + L-Glutamine + H2CO3 => 2 ADP + Phosphate + L-Glutamate + 2 H+ + Carbamoylphosphate in the cytosol. hydrogen-carbonate:L-glutamine amido-ligase (ADP-forming, carbamate-phosphorylating) (EC 6.3.5.5), encoded by WP_094881674.1 and WP_094881675.1.
- L-Aspartate + Carbamoylphosphate => Phosphate + H+ + N-Carbamoyl-L-aspartate in the cytosol. Carbamoyl-phosphate:L-aspartate carbamoyltransferase (EC 2.1.3.2), encoded by WP_094881810.1 or WP_094881809.1.
- NAD + S-Dihydroorotate <=> NADH + H+ + Orotate in the cytosol. (S)-dihydroorotate:NAD+ oxidoreductase (EC 1.3.1.14, 1.3.3.2), encoded by WP_094880668.1 or WP_094880669.1.
- Orotate + PRPP => PPi + H+ + Orotidylic acid in the cytosol. Orotidine-5'-phosphate:diphosphate phospho-alpha-D-ribosyl-transferase (EC 2.4.2.10), encoded by WP_094879614.1.
- Orotidylic acid + H+ => UMP + CO2 in the cytosol. orotidine-5'-phosphate carboxy-lyase (UMP-forming) (EC 4.1.1.23), encoded by WP_094880529.1.
- ATP + UDP <=> ADP + UTP in the cytosol. ATP:UDP phosphotransferase (EC 2.7.4.6), encoded by WP_094879169.1.
- H2O + UTP => PPi + 2 H+ + UMP in the cytosol. Uridine triphosphate pyrophosphohydrolase (EC 3.6.1.19, 3.6.1.8), encoded by WP_094880622.1.
- H2O + ATP + L-Glutamine + UTP => ADP + Phosphate + L-Glutamate + CTP + 2 H+ in the cytosol. UTP:L-glutamine amido-ligase (ADP-forming) (EC 6.3.4.2), encoded by WP_094880571.1.
- ATP + NH3 + UTP => ADP + Phosphate + CTP + 2 H+ in the cytosol. UTP:ammonia ligase(ADP-forming) (EC 6.3.4.2), encoded by WP_094880571.1.

Subsystem: Pyrimidine metabolism